Menaquinone and Phylloquinone Biosynthesis in Bacillus anthracis str. 'Ames Ancestor'
Subsystem of Bacillus anthracis str. 'Ames Ancestor' SEED model (ModelSEED/ProjectNotebooks), a genome-scale metabolic model of Bacillus anthracis str. 'Ames Ancestor'. It holds 8 reactions and 12 genes.

reaction | equation | compartment | EC | gene rule | PMID
Chorismate hydroxymutase | Chorismate ⇌ Isochorismate | cytosol | 5.4.4.2 | (peg.2486) or (peg.5032) | -
2-succinyl-5-enolpyruvyl-6-hydroxy-3-cyclohexene-1-carboxylate | 2-Oxoglutarate + H+ + Isochorismate → CO2 + 2-Succinyl-5-enolpyruvyl-6-hydroxy-3-cyclohexene-1-carboxylate | cytosol | 2.2.1.9 | peg.5031 | -
2-succinyl-6-hydroxy-2,4-cyclohexadiene-1-carboxylate synthase | 2-Succinyl-5-enolpyruvyl-6-hydroxy-3-cyclohexene-1-carboxylate → Pyruvate + SHCHC | cytosol | 4.2.99.20 | peg.5030 | -
O-succinylbenzoate-CoA synthase | SHCHC → H2O + Succinylbenzoate | cytosol | 4.2.1.- | peg.5027 | -
O-Succinylbenzoate:CoA ligase (AMP-forming) | ATP + CoA + H+ + Succinylbenzoate → PPi + AMP + Succinylbenzoyl-CoA | cytosol | 6.2.1.26 | peg.5028 | -
rxn05024 | H+ + Succinylbenzoyl-CoA → H2O + 1,4-Dihydroxy-2-naphthoyl-CoA | cytosol | 4.1.3.36 | peg.5029 | -
rxn04673 | 1-4-Dihydroxy-2-naphthoate + Phytyl diphosphate → CO2 + PPi + H+ + Demethylphylloquinone | cytosol | 2.5.1.- | peg.5033 | -
rxn04674 | S-Adenosyl-L-methionine + Demethylphylloquinone → S-Adenosyl-homocysteine + H+ + Vitamin K1 | cytosol | 2.1.1.- | (peg.1652) or (peg.1720) or (peg.2240) or (peg.2964) | -